One subsystem of 1262997.0 (lanl/friendlyNets), a genome-scale metabolic model of Firmicutes bacterium CAG:582: 10 reactions and 4 genes.
The model file names no subsystems; reactions are grouped by the subsystem or pathway that their identifiers have in BiGG, VMH, KEGG or MetaCyc, so a group may be only a fragment of its pathway.

1. N-Ribosylnicotinamide:orthophosphate ribosyltransferase, EC 2.4.2.1
   N-Ribosylnicotinamide + Phosphate <=> Nicotinamide + H+ + Ribose 1-phosphate  (cytosol)
   Genes: CDB27790.1

2. Nicotinate D-ribonucleoside:orthophosphate ribosyltransferase, EC 2.4.2.1
   Nicotinate D-ribonucleoside + Phosphate <=> H+ + Niacin + Ribose 1-phosphate  (cytosol)
   Genes: CDB27790.1

3. nicotinic acid mononucleotide pyrophosphorylase, EC 2.4.2.11, 6.3.4.21
   PRPP + Niacin + H2O + ATP => ADP + Phosphate + PPi + H+ + Nicotinate ribonucleotide  (cytosol)
   Genes: CDB27979.1

4. ATP:nicotinamide-nucleotide adenylyltransferase, EC 2.7.7.1, 2.7.7.18
   Nicotinate ribonucleotide + ATP <=> Deamido-NAD + PPi  (cytosol)
   Genes: CDB27981.1

5. deamido-NAD+:ammonia ligase (AMP-forming), EC 6.3.1.5, 6.3.5.1
   ATP + NH3 + Deamido-NAD => NAD + PPi + AMP + 2 H+  (cytosol)
   Genes: CDB27980.1

6. Nicotinate D-ribonucleotide:diphosphate phosphoribosyltransferase, EC 2.4.2.11
   PPi + Nicotinate ribonucleotide <=> PRPP + Niacin  (cytosol)
   Genes: CDB27979.1

7. Deamino-NAD+ nucleotidohydrolase, EC 3.6.1.22, 3.6.1.9
   AMP + 2 H+ + Nicotinate ribonucleotide => H2O + Deamido-NAD  (cytosol)

8. ATP:N-ribosylnicotinamide 5'-phosphotransferase, EC 2.7.1.22
   ATP + N-Ribosylnicotinamide => ADP + H+ + Nicotinamide ribonucleotide  (cytosol)

9. ATP:nicotinamide-nucleotide adenylyltransferase, EC 2.7.7.1, 2.7.7.18
   Nicotinamide ribonucleotide + ATP => NAD + PPi  (cytosol)
   Genes: CDB27981.1

10. nicotinamide-D-ribonucleotide:diphosphate phospho-alpha-D-ribosyltransferase, EC 2.4.2.12
   PPi + Nicotinamide ribonucleotide => PRPP + Nicotinamide  (cytosol)

Genes: CDB27981.1, CDB27790.1, CDB27979.1, CDB27980.1

Subsystem: Nicotinate and nicotinamide metabolism